# Cardiolipin Biosynthesis CL(10:0/i-14:0/17:0/i-19:0) (SMP0181095, PW182787)

Organism: Homo sapiens
Category: Metabolic

## Summary
Cardiolipin (CL) is an important component of the inner mitochondrial membrane where it constitutes about 20% of the total lipid composition. It is essential for the optimal function of numerous enzymes that are involved in mitochondrial energy metabolism (Wikipedia). Cardiolipin biosynthesis occurs mainly in the mitochondria, but there also exists an alternative synthesis route for CDP-diacylglycerol that takes place in the endoplasmic reticulum. This second route may supplement this pathway. All membrane-localized enzymes are coloured dark green in the image. First, dihydroxyacetone phosphate (or glycerone phosphate) from glycolysis is used by the cytosolic enzyme glycerol-3-phosphate dehydrogenase [NAD(+)] to synthesize sn-glycerol 3-phosphate. Second, the mitochondrial outer membrane enzyme glycerol-3-phosphate acyltransferase esterifies an acyl-group to the sn-1 position of sn-glycerol 3-phosphate to form 1-acyl-sn-glycerol 3-phosphate (lysophosphatidic acid or LPA). Third, the enzyme 1-acyl-sn-glycerol-3-phosphate acyltransferase converts LPA into phosphatidic acid (PA or 1,2-diacyl-sn-glycerol 3-phosphate) by esterifying an acyl-group to the sn-2 position of the glycerol backbone. PA is then transferred to the inner mitochondrial membrane to continue cardiolipin synthesis. Fourth, magnesium-dependent phosphatidate cytidylyltransferase catalyzes the conversion of PA into CDP-diacylglycerol. Fifth, CDP-diacylglycerol--glycerol-3-phosphate 3-phosphatidyltransferase synthesizes phosphatidylglycerophosphate (PGP). Sixth, phosphatidylglycerophosphatase and protein-tyrosine phosphatase dephosphorylates PGP to form phosphatidylglycerol (PG). Last, cardiolipin synthase catalyzes the synthesis of cardiolipin by transferring a phosphatidyl group from a second CDP-diacylglycerol to PG. It requires a divalent metal cation cofactor.

## References
PMID 16678169, PMID 21173190, PMID 22409430, PMID 18238778, PMID 16460752, PMID 24549054, PMID 7772607, PMID 14702039, PMID 17974005